Inositol phosphate metabolism in Chlamydia trachomatis E/SW3
Subsystem of Path2Models BMID000000142535, a genome-scale metabolic model of Chlamydia trachomatis E/SW3. It holds 1 reaction and 2 genes.
The model assigns no subsystems; reactions are grouped by the KEGG pathway of their KEGG reaction, so a group may be only a fragment of its pathway. Arrows are two-way because the pipeline did not curate directions.

reaction | equation | compartment | EC | gene rule | PMID
D-glyceraldehyde-3-phosphate aldose-ketose-isomerase | glycerone phosphate <-> D-glyceraldehyde 3-phosphate | intracellular | 5.3.1.1 | ESW3_3311 or MetaCyc_GJU4_346_MONOMER | -